Cardiolipin Biosynthesis CL(i-12:0/17:0/a-25:0/a-25:0) (SMP0224754)

Organism: Homo sapiens
Category: Metabolite Pathway / Metabolic

Description:
Cardiolipin (CL) is an important component of the inner mitochondrial membrane where it constitutes about 20% of the total lipid composition. It is essential for the optimal function of numerous enzymes that are involved in mitochondrial energy metabolism (Wikipedia). Cardiolipin biosynthesis occurs mainly in the mitochondria, but there also exists an alternative synthesis route for CDP-diacylglycerol that takes place in the endoplasmic reticulum. This second route may supplement this pathway. All membrane-localized enzymes are coloured dark green in the image. First, dihydroxyacetone phosphate (or glycerone phosphate) from glycolysis is used by the cytosolic enzyme glycerol-3-phosphate dehydrogenase [NAD(+)] to synthesize sn-glycerol 3-phosphate. Second, the mitochondrial outer membrane enzyme glycerol-3-phosphate acyltransferase esterifies an acyl-group to the sn-1 position of sn-glycerol 3-phosphate to form 1-acyl-sn-glycerol 3-phosphate (lysophosphatidic acid or LPA). Third, the enzyme 1-acyl-sn-glycerol-3-phosphate acyltransferase converts LPA into phosphatidic acid (PA or 1,2-diacyl-sn-glycerol 3-phosphate) by esterifying an acyl-group to the sn-2 position of the glycerol backbone. PA is then transferred to the inner mitochondrial membrane to continue cardiolipin synthesis. Fourth, magnesium-dependent phosphatidate cytidylyltransferase catalyzes the conversion of PA into CDP-diacylglycerol. Fifth, CDP-diacylglycerol--glycerol-3-phosphate 3-phosphatidyltransferase synthesizes phosphatidylglycerophosphate (PGP). Sixth, phosphatidylglycerophosphatase and protein-tyrosine phosphatase dephosphorylates PGP to form phosphatidylglycerol (PG). Last, cardiolipin synthase catalyzes the synthesis of cardiolipin by transferring a phosphatidyl group from a second CDP-diacylglycerol to PG. It requires a divalent metal cation cofactor.

Reactions among these elements:
1. Dihydroxyacetone phosphate + NADH => Glycerol 3-phosphate + NAD; catalysed by Glycerol-3-phosphate dehydrogenase [NAD(+)], cytoplasmic (GPD1)
2. Isododecanoyl-CoA + Glycerol 3-phosphate => Coenzyme A + LysoPA(i-12:0/0:0); catalysed by Glycerol-3-phosphate acyltransferase (GPAM)

Proteins:
Glycerol-3-phosphate dehydrogenase [NAD(+)], cytoplasmic (GPD1, P21695); 1-Acyl-sn-glycerol-3-phosphate acyltransferase epsilon (AGPAT5, Q9NUQ2); Phosphatidate cytidylyltransferase 2 (CDS2, O95674); CDP-diacylglycerol--glycerol-3-phosphate 3-phosphatidyltransferase, mitochondrial (PGS1, Q32NB8); Phosphatidylglycerophosphatase and protein-tyrosine phosphatase 1 (PTPMT1, Q8WUK0); Cardiolipin synthase (CRLS1, Q9UJA2); Glycerol-3-phosphate acyltransferase

Genes in the diagram:
GPAM

Metabolites:
CDP-DG(a-25:0/a-25:0); Coenzyme A; Cytidine monophosphate; Cytidine triphosphate; Dihydroxyacetone phosphate; Glycerol 3-phosphate; Heptadecanoyl-CoA; Hydrogen Ion; Isododecanoyl-CoA; LysoPA(i-12:0/0:0); NAD; NADH; PG(16:0/16:0); Phosphate; Pyrophosphate; Water

References:
PMID 16678169, PMID 21173190, PMID 22409430, PMID 18238778, PMID 16460752, PMID 24549054, PMID 7772607, PMID 14702039, PMID 17974005